One subsystem of C_beijerinckii_13821 (DriesClose/Validation-PaRMMoSaHN), a genome-scale metabolic model of an organism or community that the file does not name: 4 reactions and 3 genes.

1. Acetyl-CoA:acetyl-CoA C-acetyltransferase, EC 2.3.1.16, 2.3.1.9
   2 Acetyl-CoA <-> CoA + Acetoacetyl-CoA  (cytosol)
   Genes: EGBHEG_13825 or EGBHEG_24725

2. Isopentenyl-diphosphate delta3-delta2-isomerase, EC 5.3.3.2
   Isopentenyldiphosphate <-> DMAPP  (cytosol)
   Genes: EGBHEG_16345

3. butanoyl-CoA:acetyl-CoA C-butanoyltransferase, EC 2.3.1.9, 2.3.1.16
   Acetyl-CoA + Butyryl-CoA <-> CoA + 3-Oxohexanoyl-CoA  (cytosol)
   Genes: EGBHEG_13825 or EGBHEG_24725

4. Isopentenyl phosphate isomerase, EC 5.3.3.2
   Isopentenyl phosphate <-> DMAP  (cytosol)
   Genes: EGBHEG_16345

Genes: EGBHEG_13825, EGBHEG_24725, EGBHEG_16345

Subsystem: mevalonate pathway I